model_Cparapsilosis_Clean (Jeong-Ih-Shin/polymicrobial-otitis-gem): Arachidonic acid metabolism
Organism: an organism or community that the file does not name
16 reactions and 3 genes.

1. Arachidonate + Oxygen + NADPH + H+ <=> 16(R)-HETE + NADP+ + H2O, EC 1.14.14.1
   C00219_Arachidonate + C00005_NADPH + C00007_Oxygen + C00080_H+ <-> C00006_NADP+ + C14778_16(R)-HETE + C00001  (cytoplasmic)
   Genes: CPAR2_500140
   KEGG R07054

2. Arachidonate + Oxygen + NADPH + H+ <=> 5,6-EET + NADP+ + H2O, EC 1.14.14.1
   C00219_Arachidonate + C00005_NADPH + C00007_Oxygen + C00080_H+ <-> C00006_NADP+ + C14768_5,6-EET + C00001  (cytoplasmic)
   Genes: CPAR2_500140
   KEGG R07052

3. 8,9-EET + H2O <=> 8,9-DHET, EC 3.3.2.10
   C14769_8,9-EET + C00001 <-> C14773_8,9-DHET  (cytoplasmic)
   Genes: CPAR2_804090
   KEGG R07110

4. Arachidonate + Oxygen + NADPH + H+ <=> 8,9-EET + NADP+ + H2O, EC 1.14.14.1
   C00219_Arachidonate + C00005_NADPH + C00007_Oxygen + C00080_H+ <-> C14769_8,9-EET + C00006_NADP+ + C00001  (cytoplasmic)
   Genes: CPAR2_500140
   KEGG R07051

5. 5,6-EET + H2O <=> 5,6-DHET, EC 3.3.2.10
   C14768_5,6-EET + C00001 <-> C14772_5,6-DHET  (cytoplasmic)
   Genes: CPAR2_804090
   KEGG R07111

6. 11H-14,15-EETA + H2O <=> 11,14,15-THETA, EC 1.14.14.1
   C14813_11H-14,15-EETA + C00001 <-> C14814_11,14,15-THETA  (cytoplasmic)
   Genes: CPAR2_500140
   KEGG R07045

7. 15H-11,12-EETA + H2O <=> 11,12,15-THETA, EC 1.14.14.1
   C14781_15H-11,12-EETA + C00001 <-> C14782_11,12,15-THETA  (cytoplasmic)
   Genes: CPAR2_500140
   KEGG R07044

8. 11,12-EET + H2O <=> 11,12-DHET, EC 3.3.2.10
   C14770_11,12-EET + C00001 <-> C14774_11,12-DHET  (cytoplasmic)
   Genes: CPAR2_804090
   KEGG R07109

9. Arachidonate + Oxygen + NADPH + H+ <=> 14,15-EET + NADP+ + H2O, EC 1.14.14.1
   C00219_Arachidonate + C00005_NADPH + C00007_Oxygen + C00080_H+ <-> C00006_NADP+ + C14771_14,15-EET + C00001  (cytoplasmic)
   Genes: CPAR2_500140
   KEGG R07048

10. 14,15-EET + H2O <=> 14,15-DHET, EC 3.3.2.10
   C14771_14,15-EET + C00001 <-> C14775_14,15-DHET  (cytoplasmic)
   Genes: CPAR2_804090
   KEGG R07108

11. Arachidonate + [Reduced NADPH---hemoprotein reductase] + Oxygen <=> 19(S)-HETE + [Oxidized NADPH---hemoprotein reductase] + H2O, EC 1.14.14.80, 1.14.14.1
   C00219_Arachidonate + C03024_[Reduced NADPH---hemoprotein reductase] + C00007_Oxygen + 2 C00080_H+ <-> C14749_19(S)-HETE + C00001 + C03161_[Oxidized NADPH---hemoprotein reductase]  (cytoplasmic)
   Genes: CPAR2_500140
   KEGG R07046

12. 2 Glutathione + 5(S)-HPETE <=> Glutathione disulfide + 5(S)-HETE + H2O, EC 1.11.1.9
   2 C00051_Glutathione + C05356_5(S)-HPETE <-> C04805_5(S)-HETE + C00127_Glutathione disulfide + C00001  (cytoplasmic)
   Genes: CPAR2_104050
   KEGG R07034

13. Arachidonate + Oxygen + NADPH + H+ <=> 11,12-EET + NADP+ + H2O, EC 1.14.14.1
   C00219_Arachidonate + C00005_NADPH + C00007_Oxygen + C00080_H+ <-> C14770_11,12-EET + C00006_NADP+ + C00001  (cytoplasmic)
   Genes: CPAR2_500140
   KEGG R07050

14. 2 Glutathione + 15(S)-HPETE <=> Glutathione disulfide + (15S)-15-Hydroxy-5,8,11-cis-13-trans-eicosatetraenoate + H2O, EC 1.11.1.9
   2 C00051_Glutathione + C05966_15(S)-HPETE <-> C00127_Glutathione disulfide + C04742_(15S)-15-Hydroxy-5,8,11-cis-13-trans-eicosatetraenoate + C00001  (cytoplasmic)
   Genes: CPAR2_104050
   KEGG R07035

15. 15(S)-HPETE <=> 11H-14,15-EETA, EC 1.14.14.1
   C05966_15(S)-HPETE <-> C14813_11H-14,15-EETA  (cytoplasmic)
   Genes: CPAR2_500140
   KEGG R07043

16. 15(S)-HPETE <=> 15H-11,12-EETA, EC 1.14.14.1
   C05966_15(S)-HPETE <-> C14781_15H-11,12-EETA  (cytoplasmic)
   Genes: CPAR2_500140
   KEGG R07042

Genes: CPAR2_500140, CPAR2_804090, CPAR2_104050